A KEGG organism pathway
Organism: Pseudomonas aeruginosa DK2 (Prokaryotes > Bacteria > other Gammaproteobacteria > Pseudomonas)
Derived from the reference map by orthology, which does not show that the pathway is active here.

Reactions:
- 4-Aminobutanoate <=> Succinate semialdehyde. 4-Aminobutanoate + 2-Oxoglutarate <=> Succinate semialdehyde + L-Glutamate (R01648, EC 2.6.1.19). Catalysed by 5-aminovalerate/4-aminobutyrate aminotransferase: PADK2_01320.
- Succinate semialdehyde => Succinate. Succinate semialdehyde + NAD+ + H2O <=> Succinate + NADH + H+ (R00713, EC 1.2.1.16). Catalysed by succinate-semialdehyde dehydrogenase / glutarate-semialdehyde dehydrogenase: gabD (PADK2_01315).
- Succinate semialdehyde => Succinate. Succinate semialdehyde + NADP+ + H2O <=> Succinate + NADPH + H+ (R00714, EC 1.2.1.16, 1.2.1.79). Catalysed by succinate-semialdehyde dehydrogenase / glutarate-semialdehyde dehydrogenase: gabD.
- L-Glutamate <=> Ammonia + 2-Oxoglutarate. L-Glutamate + NAD+ + H2O <=> 2-Oxoglutarate + Ammonia + NADH + H+ (R00243, EC 1.4.1.2). Catalysed by glutamate dehydrogenase: PADK2_08995.
- L-Glutamate <=> Ammonia + 2-Oxoglutarate. L-Glutamate + NADP+ + H2O <=> 2-Oxoglutarate + Ammonia + NADPH + H+ (R00248, EC 1.4.1.13, 1.4.1.4). Catalysed by glutamate dehydrogenase (NADP+): PADK2_24370; glutamate synthase (NADPH) large chain: gltB (PADK2_26675); glutamate synthase (NADPH) small chain: gltD (PADK2_26670).
- L-Glutamine + 2-Oxoglutarate => L-Glutamate. 2 L-Glutamate + NADP+ <=> L-Glutamine + 2-Oxoglutarate + NADPH + H+ (R00114, EC 1.4.1.13). Catalysed by glutamate synthase (NADPH) large chain: gltB; glutamate synthase (NADPH) small chain: gltD.
- L-Glutamate => L-Glutamine. ATP + L-Glutamate + Ammonia <=> ADP + Orthophosphate + L-Glutamine (R00253, EC 6.3.1.2). Catalysed by glutamine synthetase: PADK2_01470, PADK2_01480, PADK2_07490, PADK2_15450, PADK2_17885, PADK2_27090, PADK2_29280, PADK2_29350.
- L-Glutamine => Ammonia + L-Glutamate. L-Glutamine + H2O <=> L-Glutamate + Ammonia (R00256, EC 3.5.1.2, 3.5.1.38, 6.3.5.5). Catalysed by glutaminase: PADK2_17520; carbamoyl-phosphate synthase large subunit: carB (PADK2_25250); carbamoyl-phosphate synthase small subunit: PADK2_25260; glutamin-(asparagin-)ase: PADK2_18955.
- L-Glutamine => Carbamoyl phosphate. 2 ATP + L-Glutamine + HCO3- + H2O <=> 2 ADP + Orthophosphate + L-Glutamate + Carbamoyl phosphate (R00575, EC 6.3.5.5). Catalysed by carbamoyl-phosphate synthase large subunit: carB; carbamoyl-phosphate synthase small subunit: PADK2_25260.
- 2-Oxoglutaramate => 2-Oxoglutarate. 2-Oxoglutaramate + H2O <=> 2-Oxoglutarate + Ammonia (R00269, EC 3.5.1.3). Catalysed by omega-amidase: PADK2_05340.
- L-Glutamine => D-Glucosamine 6-phosphate. L-Glutamine + D-Fructose 6-phosphate <=> L-Glutamate + D-Glucosamine 6-phosphate (R00768, EC 2.6.1.16). Catalysed by glutamine---fructose-6-phosphate transaminase (isomerizing): PADK2_05540, PADK2_29485.
- L-Glutamine => 5-Phosphoribosylamine. 5-Phosphoribosylamine + Diphosphate + L-Glutamate <=> L-Glutamine + 5-Phospho-alpha-D-ribose 1-diphosphate + H2O (R01072, EC 2.4.2.14). Catalysed by amidophosphoribosyltransferase: PADK2_08795.
- (S)-1-Pyrroline-5-carboxylate <=> L-Glutamate. (S)-1-Pyrroline-5-carboxylate + NAD+ + 2 H2O <=> L-Glutamate + NADH + H+ (R00707, EC 1.2.1.88). Catalysed by RHH-type transcriptional regulator, proline utilization regulon repressor / proline dehydrogenase / delta 1-pyrroline-5-carboxylate dehydrogenase: PADK2_21780.
- (S)-1-Pyrroline-5-carboxylate <=> L-Glutamate. (S)-1-Pyrroline-5-carboxylate + NADP+ + 2 H2O <=> L-Glutamate + NADPH + H+ (R00708, EC 1.2.1.88). Catalysed by RHH-type transcriptional regulator, proline utilization regulon repressor / proline dehydrogenase / delta 1-pyrroline-5-carboxylate dehydrogenase: PADK2_21780.
- L-Alanine <=> Pyruvate. L-Alanine + 2-Oxoglutarate <=> Pyruvate + L-Glutamate (R00258, EC 2.6.1.2). Catalysed by alanine-synthesizing transaminase: PADK2_10235.
- 2-Oxosuccinamate => Oxaloacetate. 2-Oxosuccinamate + H2O <=> Oxaloacetate + Ammonia (R00348, EC 3.5.1.3). Catalysed by omega-amidase: PADK2_05340.
- L-Aspartate <=> Oxaloacetate. L-Aspartate + 2-Oxoglutarate <=> Oxaloacetate + L-Glutamate (R00355, EC 2.6.1.1). Catalysed by aspartate aminotransferase: PADK2_21350.
- L-Aspartate => Oxaloacetate. L-Aspartate + H2O + Oxygen <=> Oxaloacetate + Ammonia + Hydrogen peroxide (R00357, EC 1.4.3.16). Catalysed by L-aspartate oxidase: PADK2_21890.
- L-Asparagine => L-Aspartate. L-Asparagine + H2O <=> L-Aspartate + Ammonia (R00485, EC 3.5.1.1, 3.5.1.38). Catalysed by L-asparaginase: PADK2_14010; glutamin-(asparagin-)ase: PADK2_18955.
- L-Aspartate => Fumarate. L-Aspartate <=> Fumarate + Ammonia (R00490, EC 4.3.1.1). Catalysed by aspartate ammonia-lyase: aspA (PADK2_28880).
- L-Aspartate <=> L-Asparagine. ATP + L-Aspartate + L-Glutamine + H2O <=> AMP + Diphosphate + L-Asparagine + L-Glutamate (R00578, EC 6.3.5.4). Catalysed by asparagine synthase (glutamine-hydrolysing): PADK2_00280, PADK2_06965, PADK2_15230.
- L-Aspartate => N6-(1,2-Dicarboxyethyl)-AMP. GTP + IMP + L-Aspartate <=> GDP + Orthophosphate + N6-(1,2-Dicarboxyethyl)-AMP (R01135, EC 6.3.4.4). Catalysed by adenylosuccinate synthase: PADK2_26180.
- N6-(1,2-Dicarboxyethyl)-AMP => Fumarate. N6-(1,2-Dicarboxyethyl)-AMP <=> Fumarate + AMP (R01083, EC 4.3.2.2). Catalysed by adenylosuccinate lyase: PADK2_11515.
- L-Aspartate => N-Carbamoyl-L-aspartate. Carbamoyl phosphate + L-Aspartate <=> Orthophosphate + N-Carbamoyl-L-aspartate (R01397, EC 2.1.3.2). Catalysed by aspartate carbamoyltransferase catalytic subunit: pyrB (PADK2_02025).
- L-Aspartate => N-(L-Arginino)succinate. ATP + L-Citrulline + L-Aspartate <=> AMP + Diphosphate + N-(L-Arginino)succinate (R01954, EC 6.3.4.5). Catalysed by argininosuccinate synthase: PADK2_06740.
- N-(L-Arginino)succinate => Fumarate. N-(L-Arginino)succinate <=> Fumarate + L-Arginine (R01086, EC 4.3.2.1). Catalysed by argininosuccinate lyase: PADK2_27845.

Compounds on the reference map, across all species:
Ammonia; Pyruvate; L-Glutamate; 2-Oxoglutarate; Oxaloacetate; L-Alanine; Succinate; L-Aspartate; L-Glutamine; Fumarate; L-Asparagine; Citrate; Carbamoyl phosphate; Succinate semialdehyde; 4-Aminobutanoate; D-Glucosamine 6-phosphate; D-Aspartate; N-Carbamoyl-L-aspartate; 2-Oxoglutaramate; N-Acetyl-L-aspartate; 2-Oxosuccinamate; 5-Phosphoribosylamine; N-(L-Arginino)succinate; N6-(1,2-Dicarboxyethyl)-AMP; (S)-1-Pyrroline-5-carboxylate; N-Acetylaspartylglutamate; beta-Citryl-L-glutamate; N-Acetylaspartylglutamylglutamate

The pathway described above: Alanine, aspartate and glutamate metabolism - Pseudomonas aeruginosa DK2
KEGG pathway pdk00250
Class: Metabolism > Amino acid metabolism

Related pathways:
- Glycolysis / Gluconeogenesis; Citrate cycle (TCA cycle); Arginine biosynthesis; Purine metabolism; Pyrimidine metabolism; Glycine, serine and threonine metabolism; Monobactam biosynthesis; Lysine biosynthesis; Arginine and proline metabolism; Histidine metabolism; beta-Alanine metabolism; Cyanoamino acid metabolism; D-Amino acid metabolism; Glutathione metabolism; Amino sugar and nucleotide sugar metabolism; Pyruvate metabolism; Glyoxylate and dicarboxylate metabolism; Butanoate metabolism; C5-Branched dibasic acid metabolism; Nicotinate and nicotinamide metabolism; Pantothenate and CoA biosynthesis; Porphyrin metabolism; Nitrogen metabolism
